Valine, leucine and isoleucine biosynthesis in Gardnerella pickettii JCP8017B
Subsystem of 1261063.4 (emmamglass/bacterialvaginosis_interactions), a genome-scale metabolic model of Gardnerella pickettii JCP8017B. It holds 4 reactions and 3 genes.
The model file names no subsystems; reactions are grouped by the subsystem or pathway that their identifiers have in BiGG, VMH, KEGG or MetaCyc, so a group may be only a fragment of its pathway.
Identifiers like gvh:HMPREF9231_0674 are KEGG genes, often of other species, which seem to stand in for this genome's matching genes.

1. Acetolactate Synthase, EC 2.2.1.6
   Pyruvate + H+ + 2-Oxobutyrate <-> CO2 + 2-Aceto-2-hydroxybutanoate  (cytosol)
   Genes: gvh:HMPREF9231_0674

2. (S)-2-acetolactate pyruvate-lyase (carboxylating), EC 2.2.1.6, 4.1.3.18
   2 Pyruvate + H+ -> CO2 + (2S)-2-hydroxy-2-methyl-3-oxobutanoate  (cytosol)
   Genes: gvh:HMPREF9231_0674

3. Valine--Pyruvate Aminotransferase, EC 2.6.1.66
   L-Valine + Pyruvate <-> 3-Methyl-2-oxobutanoate + L-Alanine  (cytosol)
   Genes: gvg:HMPREF0421_20798 or gva:HMPREF0424_1311

4. (R)-2,3-Dihydroxy-3-methylbutanoate hydro-lyase, EC 4.2.1.9
   (2R)-2,3-dihydroxy-3-methylbutanoate -> H2O + 3-Methyl-2-oxobutanoate  (cytosol)

Genes: gvh:HMPREF9231_0674, gvg:HMPREF0421_20798, gva:HMPREF0424_1311